Reactions with no subsystem in Homo sapiens (part 12 of 13)
Subsystem of Recon3_3 (opencobra/COBRA.papers), a genome-scale metabolic model of Homo sapiens. It holds 1592 reactions and 1791 genes.

reaction | equation | compartment | EC | gene rule | PMID
ACADM16 | H2O + Oxygen + NAD+ + CoA + Gamma-Linolenoyl Coenzyme A → H+ + NADH + Acetyl Coenzyme A + Hydrogen Peroxide + 4,7,10-Hexadecatrienoyl Coenzyme A | mitochondrion | - | ACOX1 and ECHS1 and HADHA and HADHB | -
ACADM17 | 4,7,10-Hexadecatrienoyl Coenzyme A → 2,4,7,10-Hexadecatetraenoyl Coenzyme A | mitochondrion | - | ACADVL | -
ACADM18 | 2,4,7,10-Hexadecatetraenoyl Coenzyme A → 3,7,10-Hexadecatrienoyl Coenzyme A | mitochondrion | - | DECR1 | -
ACADM66 | 3,7,10-Hexadecatrienoyl Coenzyme A ⇌ 2,7,10-Hexadecatrienoyl Coenzyme A | mitochondrion | - | ECI1 | -
ACADM52 | 4,7,10-Hexadecatrienoyl Coenzyme A → 3,7,10-Hexadecatrienoyl Coenzyme A | mitochondrion | - | ACADVL and DECR1 | -
ACADM19 | 4-Decenoyl Coenzyme A → 2E,4Z-decadienoyl-CoA | mitochondrion | - | ACADM | -
ACADM20 | 2E,4Z-decadienoyl-CoA → 3-Decenoyl Coenzyme A | mitochondrion | - | DECR1 | -
ACADM48 | 2E,4Z-decadienoyl-CoA → 3-Decenoyl Coenzyme A | mitochondrion | - | DECR1 | -
ACADM21 | H2O + NAD+ + CoA + FAD + 9E-Tetradecenoyl Coenzyme A → H+ + NADH + Acetyl Coenzyme A + FADH2 + 7E-dodecenoyl-CoA | mitochondrion | - | ACADVL and ECHS1 and HADHA and HADHB | -
ACADM22 | H2O + NAD+ + CoA + FAD + 7E-dodecenoyl-CoA → H+ + NADH + Acetyl Coenzyme A + FADH2 + 5E-decenoyl-CoA | mitochondrion | - | ACADM and ECHS1 and HADHA and HADHB | -
ACADM23 | H2O + NAD+ + CoA + FAD + 5E-decenoyl-CoA → H+ + NADH + Acetyl Coenzyme A + FADH2 + 3E-octenoyl-CoA | mitochondrion | - | ACADM and ECHS1 and HADHA and HADHB | -
ACADM24 | 3E-octenoyl-CoA ⇌ (2E)-Octenoyl Coenzyme A | mitochondrion | - | ECI1 | -
ACADM25 | H2O + NAD+ + CoA + (2E)-Octenoyl Coenzyme A → H+ + NADH + Acetyl Coenzyme A + Hexanoyl Coenzyme A (N-C6:0Coenzyme A) | mitochondrion | - | ECHS1 and HADHA and HADHB | -
r0791: Trans-Hex-2-Enoyl Coenzyme A Reductase | H+ + NADPH + Trans-Hex-2-Enoyl Coenzyme A ⇌ NADP+ + Hexanoyl Coenzyme A (N-C6:0Coenzyme A) | mitochondrion | 1.3.1.38 | PECR or MECR | 12654921
HMR_3156: 2-Methyl-Branched-Chain-Enoyl Coenzyme A Reductase | FAD + Hexanoyl Coenzyme A (N-C6:0Coenzyme A) → FADH2 + Trans-Hex-2-Enoyl Coenzyme A | mitochondrion | 1.3.8.5 | ACADSB | 13295225, 3597357
ACADM70 | 3-Hexenoyl Coenzyme A ⇌ Trans-Hex-2-Enoyl Coenzyme A | mitochondrion | - | ECI1 | -
ACADM31 | 3Z-octenoyl-CoA ⇌ (2E)-Octenoyl Coenzyme A | mitochondrion | - | ECI1 | -
ACADM26 | H2O + NAD+ + CoA + FAD + 13Z-Octadecenoyl Coenzyme A → H+ + NADH + Acetyl Coenzyme A + FADH2 + 11Z-hexadecenoyl-CoA | mitochondrion | - | ACADVL and ECHS1 and HADHA and HADHB | -
ACADM27 | H2O + NAD+ + CoA + FAD + 11Z-hexadecenoyl-CoA → H+ + NADH + Acetyl Coenzyme A + FADH2 + 9Z-tetradecenoyl-CoA | mitochondrion | - | ACADVL and ECHS1 and HADHA and HADHB | -
ACADM28 | H2O + NAD+ + CoA + FAD + 9Z-tetradecenoyl-CoA → H+ + NADH + Acetyl Coenzyme A + FADH2 + 7Z-dodecenoyl-CoA | mitochondrion | - | ACADVL and ECHS1 and HADHA and HADHB | -
ACADM29 | H2O + NAD+ + CoA + FAD + 7Z-dodecenoyl-CoA → H+ + NADH + Acetyl Coenzyme A + FADH2 + 5Z-decenoyl-CoA | mitochondrion | - | ACADM and ECHS1 and HADHA and HADHB | -
ACADM30 | H2O + NAD+ + CoA + FAD + 5Z-decenoyl-CoA → H+ + NADH + Acetyl Coenzyme A + FADH2 + 3Z-octenoyl-CoA | mitochondrion | - | ACADM and ECHS1 and HADHA and HADHB | -
ACADM32 | 9E-Octadecenoic Acid → 9-Octadecenoyl Coenzyme A | mitochondrion | - | - | -
ACADM38 | H2O + NAD+ + CoA + FAD + 5Z,8Z,11Z-Eicosatrienoyl Coenzyme A → H+ + NADH + Acetyl Coenzyme A + FADH2 + 3Z,6Z,9Z-octadecatrienoyl-CoA | mitochondrion | - | ACADVL and ECHS1 and HADHA and HADHB | -
ACADM41 | 3Z,6Z,9Z-octadecatrienoyl-CoA ⇌ 2E,6Z,9Z-octadecatrienoyl-CoA | mitochondrion | - | ECI1 | -
ACADM42 | H2O + NAD+ + CoA + 2E,6Z,9Z-octadecatrienoyl-CoA → H+ + NADH + Acetyl Coenzyme A + 4Z,7Z-hexadecadienoyl-CoA | mitochondrion | - | ECHS1 and HADHA and HADHB | -
ACADM11 | 4Z,7Z-hexadecadienoyl-CoA → 3E,7Z-hexadecadienoyl-CoA | mitochondrion | - | ACADVL and DECR1 and ECI1 | -
ACADM12 | 3E,7Z-hexadecadienoyl-CoA ⇌ Trans,Cis-Hexadeca-2,7-Dienoyl Coenzyme A | mitochondrion | - | ACADVL and DECR1 and ECI1 | -
ACADM13 | H2O + NAD+ + CoA + Trans,Cis-Hexadeca-2,7-Dienoyl Coenzyme A → H+ + NADH + Acetyl Coenzyme A + 5Z-Tetradecenoyl Coenzyme A | mitochondrion | - | ECHS1 and HADHA and HADHB | -
ACADM44 | 3E,4Z,7Z-hexadecatrienoyl-CoA ⇌ Trans,Cis-Hexadeca-2,7-Dienoyl Coenzyme A | mitochondrion | - | ECI1 | -
ACADM43 | 4Z,7Z-hexadecadienoyl-CoA → 3E,4Z,7Z-hexadecatrienoyl-CoA | mitochondrion | - | ACADVL and DECR1 | -
ACADM40 | H2O + NAD+ + CoA + FAD + 8Z,11Z-Eicosadienoyl Coenzyme A → H+ + NADH + Acetyl Coenzyme A + FADH2 + (6Z,9Z)-Octadecadienoyl Coenzyme A | mitochondrion | - | ACADVL and ECHS1 and HADHA and HADHB | -
ACADM10 | H2O + NAD+ + CoA + FAD + (6Z,9Z)-Octadecadienoyl Coenzyme A → H+ + NADH + Acetyl Coenzyme A + FADH2 + 4Z,7Z-hexadecadienoyl-CoA | mitochondrion | - | ACADVL and ECHS1 and HADHA and HADHB | -
ACADM37 | H2O + NAD+ + CoA + FAD + (6Z,9Z)-Octadecadienoyl Coenzyme A → H+ + NADH + Acetyl Coenzyme A + FADH2 + 4Z,7Z-hexadecadienoyl-CoA | mitochondrion | - | ACADVL and ECHS1 and HADHA and HADHB | -
ACADM45 | H2O + NAD+ + CoA + FAD + 11Z-Docosenoyl Coenzyme A → H+ + NADH + Acetyl Coenzyme A + FADH2 + 9Z-Eicosenoyl Coenzyme A | mitochondrion | - | ACADVL and ECHS1 and HADHA and HADHB | -
ACADM39 | H2O + NAD+ + CoA + FAD + 9Z-Eicosenoyl Coenzyme A → H+ + NADH + Acetyl Coenzyme A + FADH2 + 7Z-Octadecenoyl Coenzyme A | mitochondrion | - | ACADVL and ECHS1 and HADHA and HADHB | -
ACADM33 | H2O + NAD+ + CoA + FAD + 7Z-Octadecenoyl Coenzyme A → H+ + NADH + Acetyl Coenzyme A + FADH2 + 5Z-hexadecenoyl-CoA | mitochondrion | - | ACADVL and ECHS1 and HADHA and HADHB | -
ACADM34 | H2O + NAD+ + CoA + FAD + 5Z-hexadecenoyl-CoA → H+ + NADH + Acetyl Coenzyme A + FADH2 + 3Z-tetradecenoyl-CoA | mitochondrion | - | ACADVL and ECHS1 and HADHA and HADHB | -
ACADM35 | 3Z-tetradecenoyl-CoA ⇌ Tetradecenoyl Coenzyme A | mitochondrion | - | ECI1 | -
ACADM36 | H2O + NAD+ + CoA + Tetradecenoyl Coenzyme A → H+ + NADH + Acetyl Coenzyme A + Lauroyl Coenzyme A | mitochondrion | - | ECHS1 and HADHA and HADHB | -
ACADM46 | (4Z,7Z,10Z,13Z,16Z)-Docosapentaenoyl Coenzyme A → 2,4,7,10,13,16-Docosahexenoyl Coenzyme A | mitochondrion | - | ACADVL | -
ACADM47 | 2,4,7,10,13,16-Docosahexenoyl Coenzyme A → 3,7,10,13,16-Docosapentenoyl Coenzyme A | mitochondrion | - | DECR1 | -
ACADM69 | 3,7,10,13,16-Docosapentenoyl Coenzyme A ⇌ 2,7,10,13,16-Docosapentenoyl Coenzyme A | mitochondrion | - | ECI1 | -
ACADM50 | H2O + NAD+ + CoA + FAD + 13Z,16Z-Docosadienoyl Coenzyme A → H+ + NADH + Acetyl Coenzyme A + FADH2 + (11Z,14Z)-Icosadienoyl Coenzyme A | mitochondrion | - | - | -
ACADM49 | H2O + NAD+ + CoA + FAD + (11Z,14Z)-Icosadienoyl Coenzyme A → H+ + NADH + Acetyl Coenzyme A + FADH2 + Linoleic Coenzyme A | mitochondrion | - | ACADVL and ECHS1 and HADHA and HADHB | -
ACADM51 | H2O + NAD+ + CoA + FAD + 10Z,13Z,16Z-Docosatrienoyl Coenzyme A → H+ + NADH + Acetyl Coenzyme A + FADH2 + Dihomo-Gamma-Linolenyl Coenzyme A | mitochondrion | - | ACADVL and ECHS1 and HADHA and HADHB | -
ACADM53 | 4,7-Decadienoyl Coenzyme A → 3,7-Decadienoyl Coenzyme A | mitochondrion | - | ACADM and DECR1 | -
ACADM54 | 4,7,10,13-Hexadecatetraenoyl Coenzyme A → 2,4,7,10,13-Hexadecapentaenoyl Coenzyme A | mitochondrion | - | ACADVL | -
ACADM55 | 2,4,7,10,13-Hexadecapentaenoyl Coenzyme A → 3,7,10,13-Hexadecatetraenoyl Coenzyme A | mitochondrion | - | DECR1 | -
ACADM71 | 3,7,10,13-Hexadecatetraenoyl Coenzyme A ⇌ 2,7,10,13-Hexadecatetraenoyl Coenzyme A | mitochondrion | - | ECI1 | -
ACADM56 | 4,7,10,13-Hexadecatetraenoyl Coenzyme A → 3,7,10,13-Hexadecatetraenoyl Coenzyme A | mitochondrion | - | ACADVL and DECR1 | -
ACADM57 | H2O + NAD+ + CoA + FAD + Docosa-7,10,13,16,19-All-Cis-Pentaenoyl Coenzyme A → H+ + NADH + Acetyl Coenzyme A + FADH2 + 5,8,11,14,17-Eicosapentenoyl Coenzyme A | mitochondrion | - | ACADVL and ECHS1 and HADHA and HADHB | -
ACADM59 | H2O + NAD+ + CoA + FAD + 13Z,16Z,19Z-Docosatrienoyl Coenzyme A → H+ + NADH + Acetyl Coenzyme A + FADH2 + 11Z,14Z,17Z-Eicosatrienoyl Coenzyme A | mitochondrion | - | ACADVL and ECHS1 and HADHA and HADHB | -
ACADM58 | H2O + NAD+ + CoA + FAD + 11Z,14Z,17Z-Eicosatrienoyl Coenzyme A → H+ + NADH + Acetyl Coenzyme A + FADH2 + Alpha-Linolenoyl Coenzyme A | mitochondrion | - | ACADVL and ECHS1 and HADHA and HADHB | -
ACADM60 | H2O + NAD+ + CoA + FAD + 10Z,13Z,16Z,19Z-Docosatetraenoyl Coenzyme A → H+ + NADH + Acetyl Coenzyme A + FADH2 + (8Z,11Z,14Z,17Z)-Eicosatetraenoyl Coenzyme A | mitochondrion | - | ACADVL and ECHS1 and HADHA and HADHB | -
ACADM63 | H2O + NAD+ + CoA + FAD + 5-Tetradecenoyl Coenzyme A → H+ + NADH + Acetyl Coenzyme A + FADH2 + Cis-Dodec-3-Enoyl Coenzyme A | mitochondrion | - | ACADVL and ECHS1 and HADHA and HADHB | -
ACADM64 | 3,6,9-Dodecatrienoyl Coenzyme A ⇌ 2,6,9-Dodecatrienoyl Coenzyme A | mitochondrion | - | ECI1 | -
ACADM67 | H2O + Oxygen + NAD+ + CoA + 5,8-Tetradecadienoyl Coenzyme A → H+ + NADH + Acetyl Coenzyme A + Hydrogen Peroxide + 3,6-Dodecadienoyl Coenzyme A | mitochondrion | - | ACOX1 and ECHS1 and HADHA and HADHB | -
ACADM61 | 3,6-Dodecadienoyl Coenzyme A ⇌ 2,6-Dodecadienoyl Coenzyme A | mitochondrion | - | ECI1 | -
ACADM68 | 3,6,9,12-Octadecatetraenoyl Coenzyme A ⇌ 2,6,9,12-Octadecatetraenoyl Coenzyme A | mitochondrion | - | ECI1 | -
ACADM72 | H2O + NAD+ + CoA + FAD + Eicosa-5,8,11,14,17-All-Cis-Pentaenoyl Coenzyme A → H+ + NADH + Acetyl Coenzyme A + FADH2 + 3,6,9,12,15-Octadecapentenoyl Coenzyme A | mitochondrion | - | ACADVL and ECHS1 and HADHA and HADHB | -
ACADM73 | 3,6,9,12,15-Octadecapentenoyl Coenzyme A ⇌ 2,6,9,12,15-Octadecapentenoyl Coenzyme A | mitochondrion | - | ECI1 | -
GTHO: Glutathione Oxidoreductase | H+ + NADPH + Glutathione Disulfide (Oxidized Glutathione) → NADP+ + 2 Reduced Glutathione | cytosol | 1.8.1.7 | GSR | 10708558
r0021: Glutathione:NAD+ Oxidoreductase | NAD+ + 2 Reduced Glutathione ⇌ H+ + NADH + Glutathione Disulfide (Oxidized Glutathione) | cytosol | 1.8.1.7 | GSR | 10781871, 12821209, 237878, 31912, 4380255, 8981046, 9621574
HMR_1063: Arachidonate 12-Lipoxygenase | 2 Reduced Glutathione + 8S-Hydoperoxy-5Z,9E,11Z,14Z-Eicosatetraenoic Acid → H2O + Glutathione Disulfide (Oxidized Glutathione) + 8S-Hydroxy-5Z,9E,11Z,14Z-Eicosatetraenoic Acid | cytosol | 1.13.11.31 | ALOX12 | -
HMR_9806: Protein Disulfide-Isomerase | Reduced Glutathione + Insulin-(SS) → Glutathione Disulfide (Oxidized Glutathione) + Insulin-(SH)2 | cytosol | 5.3.4.1 | PDIA5 or PDIA6 or PDIA4 or TMX3 or PDIA3 or PDIA2 or P4HB | -
r0522: S-Aminomethyldihydrolipoylprotein: (6S)-Tetrahydrofolate Aminomethyltransferase (Ammonia-Forming) | H2O + 5,10-Methenyltetrahydrofolate → H+ + 5-Formyltetrahydrofolate | mitochondrion | 2.1.2.10 | AMT | 7916605
r0523: 5-Formyltetrahydrofolate Cyclo-Ligase (ADP-Forming) | ATP + 5-Formyltetrahydrofolate → ADP + Orthophosphate + 5,10-Methenyltetrahydrofolate | mitochondrion | 6.3.3.2 | MTHFS | 12207015, 12764149, 8522195
r0537: Sphinganine-1-Phosphate Pamlmitaldehyde-Lyase Sphingolipid Metabolism | Ethanolamine Phosphate + Hexadecanal → (2S,3R)-2-Azaniumyl-3-Hydroxyoctadecyl Phosphate | cytosol | 4.1.2.27 | SGPL1 | 11018465, 2061324, 5432798
SGPL11c: Sphingosine-1-Phosphate Lyase 1 (Cytosol) | (2S,3R)-2-Azaniumyl-3-Hydroxyoctadecyl Phosphate → Ethanolamine Phosphate + Hexadecanal | cytosol | - | - | -
r0558: Gentisate Aldehyde:NAD+ Oxidoreductase Tyrosine Metabolism | H2O + NAD+ + Gentisate Aldehyde ⇌ 2 H+ + NADH + 2,5-Dihydroxybenzoate | cytosol | 1.2.1.29 | - | 11569919, 16143537
r0559: Aldehyde Oxidase Tyrosine Metabolism | Hydrogen Peroxide + H+ + 2,5-Dihydroxybenzoate ⇌ H2O + Oxygen + Gentisate Aldehyde | cytosol | 1.2.3.1 | AOX1 | 11569919, 16143537
r0642: (S)-Methylmalonate Semialdehyde:NAD+ Oxidoreductase Valine, Leucine And Isoleucine Degradation | H2O + NAD+ + 2-Methyl-3-Oxopropanoate ⇌ 2 H+ + NADH + Methylmalonate | cytosol | 1.2.1.3 | ALDH3A2 or ALDH2 or ALDH1B1 or ALDH9A1 or ALDH7A1 | 10947204, 10989432, 1527093, 16683190, 8120000, 8155713, 8634152, 9787093
r0644: (S)-Methylmalonate Semialdehyde:Oxygen Oxidoreductase Valine, Leucine And Isoleucine Degradation | Hydrogen Peroxide + H+ + Methylmalonate ⇌ H2O + Oxygen + 2-Methyl-3-Oxopropanoate | cytosol | 1.2.3.1 | AOX1 | 11569919, 16143537
r1431: 2-Deoxyuridine 5-Diphosphate:Oxidized-Thioredoxin 2-Oxidoreductase | H2O + Deoxyadenosine Diphosphate + Oxidized Thioredoxin → ADP + Reduced Thioredoxin | mitochondrion | 1.17.4.1 | RRM2B and RRM1 and RRM2 | 5553404, 5671058
r1433: NADPH:Oxidized-Thioredoxin Oxidoreductase | NADP+ + Reduced Thioredoxin → H+ + NADPH + Oxidized Thioredoxin | mitochondrion | 1.8.1.9 | TXNRD2 or TXNRD1 | 5553404, 5671058
r1432: 2-Deoxyuridine 5-Diphosphate:Oxidized-Thioredoxin 2-Oxidoreductase | H2O + Deoxyguanosine-5'-Diphosphate + Oxidized Thioredoxin → GDP + Reduced Thioredoxin | mitochondrion | 1.17.4.1 | RRM2B and RRM1 and RRM2 | 5553404, 5671058
RE0456M: Ribonucleoside-Diphosphate Reductase | Uridine-5'-TrIphosphate + Reduced Thioredoxin ⇌ H2O + Deoxyuridine-5'-Triphosphate + Oxidized Thioredoxin | mitochondrion | 1.17.4.1 | - | 6997299, 8483833
RE3269C: Phosphatidylinositol-3,4-Bisphosphate 4-Phosphatase | H2O + 1-Phosphatidyl-1D-Myo-Inositol 3,5-Bisphosphate ⇌ Orthophosphate + 1-Phosphatidyl-1D-Myo-Inositol 5-Phosphate | cytosol | 3.1.3.66 | MTMR3 or MTMR3 or MTMR3 or MTMR2 | 7556092
MAR06587 | ATP + 1-Phosphatidyl-1D-Myo-Inositol 5-Phosphate → H+ + ADP + 1-Phosphatidyl-1D-Myo-Inositol 3,5-Bisphosphate | cytosol | - | PIK3C3 | -
RE3408C | H+ + 12,13-Epoxy-9-Alkoxy-10E-Octadecenoate ⇌ Trans-4,5-Epoxy-2(E)-Decenal + Octanoate Radical | cytosol | 3.1.2.2 | - | 11742529
RE3410C | 9,10-12,13-Diepoxy-Octadecanoate → H+ + 12,13-Epoxy-9-Alkoxy-10E-Octadecenoate | cytosol | 4.2.1.17 | - | 11408659, 11686005
MAR02449 | H2O + 12,13-Epoxy-9-Alkoxy-10E-Octadecenoate → 9,10-12,13-Diepoxy-Octadecanoate + Hydroxide Ion | cytosol | - | - | -
RE3412C | Oxygen + 9,10-12,13-Diepoxy-Octadecanoate → 1-Hydroperoxy-8-Carboxyoctyl 3,4-Epoxynon-(2E)-Enyl Ether | cytosol | 6.2.1.3 | - | 11408659, 11686005
HDCAc: Hydrolysis of Hexadecenoyl Coenzyme A (N-C16:1CoA) to Hexadecanoate | H2O + Palmitoyl Coenzyme A (N-C16:0 Coenzyme A) → H+ + CoA + Hexadecanoate (N-C16:0) | cytosol | 3.1.2.2 | - | -
HMR_1730: Steryl-Sulfatase | H2O + Sulfochenodeoxycholate → H+ + Sulfate + Chenodiol | cytosol | 3.1.6.2 | STS | 1606923, 10049998
MAR01729 | 3'-Phosphoadenylyl Sulfate + Chenodiol → H+ + Adenosine 3,5-Bismonophosphate + Sulfochenodeoxycholate | cytosol | - | SULT2A1 | -
HMR_2286: Stearoyl Coenzyme A 9-Desaturase | Oxygen + H+ + NADPH + Palmitoyl Coenzyme A (N-C16:0 Coenzyme A) → 2 H2O + NADP+ + Palmitoleyl Coenzyme A | cytosol | 1.14.19.1 | SCD or SCD5 | -
HMR_3538: Steryl-Ester Acylhydrolase | H2O + Cholest-5-En-3Beta-Yl Dodecanoate → H+ + Cholesterol + Dodecanoic Acid | lysosome | 3.1.1.13 | LIPA or CEL | -
HMR_3539: Steryl-Ester Acylhydrolase | H2O + Cholesterol-Ester-Tridec → H+ + Cholesterol + Tridecanoic Acid | lysosome | 3.1.1.13 | LIPA or CEL | -
HMR_3540: Steryl-Ester Acylhydrolase | H2O + Cholest-5-En-3Beta-Yl Tetradecanoate → H+ + Cholesterol + Tetradecanoic Acid | lysosome | 3.1.1.13 | LIPA or CEL | -
HMR_3544: Steryl-Ester Acylhydrolase | H2O + Cholest-5-En-3B-Yl (Pentadecanoate) → H+ + Cholesterol + Pentadecanoic Acid | lysosome | 3.1.1.13 | LIPA or CEL | -
HMR_3558: Steryl-Ester Acylhydrolase | H2O + Cholest-5-En-3Beta-Yl Nonadecanoate → H+ + Cholesterol + Nonadecanoic Acid | lysosome | 3.1.1.13 | LIPA or CEL | -
HMR_3569: Steryl-Ester Acylhydrolase | H2O + Cholesterol-Ester-Trico → H+ + Cholesterol + Tricosanoic Acid | lysosome | 3.1.1.13 | LIPA or CEL | -
HMR_3570: Steryl-Ester Acylhydrolase | H2O + Cholesterol-Ester-Tetraco → H+ + Cholesterol + Lignocerate | lysosome | 3.1.1.13 | LIPA or CEL | -
HMR_3573: Steryl-Ester Acylhydrolase | H2O + Cholesterol-Ester-Hexecose → H+ + Cholesterol + 17Z-Hexacosenoic Acid | lysosome | 3.1.1.13 | LIPA or CEL | -
HMR_5169 | 1140 H2O + 855 ATP + 4 L-Tyrosyl-tRNA(Tyr) + 21 L-Alanyl-tRNA(Ala) + 20 L-Arginyl-tRNA(Arg) + 11 L-Asparaginyl-tRNA(Asn) + 10 L-Aspartyl-tRNA(Asp) + 5 L-Cysteinyl-tRNA(Cys) + 17 Glutaminyl-tRNA + 22 L-Glutamyl-tRNA(Glu) + 21 Glycyl-tRNA(Gly) + 6 L-Histidyl-tRNA(His) + 10 L-Isoleucyl-tRNA(Ile) + 31 L-Leucyl-tRNA(Leu) + 19 L-Lysyl-tRNA(Lys) + 12 L-Methionyl-tRNA(Met) + 6 L-Phenylalanyl-tRNA(Phe) + 12 L-Prolyl-tRNA(Pro) + 20 L-Seryl-tRNA(Ser) + 12 L-Threonyl-tRNA(Thr) + 5 L-Tryptophanyl-tRNA(Trp) + 21 L-Valyl-tRNA(Val) → 855 ADP + 855 Orthophosphate + Star + 4 TRNA(Tyr) + 21 TRNA(Ala) + 20 TRNA(Arg) + 11 TRNA(Asn) + 10 TRNA(Asp) + 5 TRNA(Cys) + 17 TRNA(Gln) + 22 TRNA(Glu) + 21 TRNA(Gly) + 6 TRNA(His) + 10 TRNA(Ile) + 31 TRNA(Leu) + 19 TRNA(Lys) + 12 TRNA(Met) + 6 TRNA(Phe) + 12 TRNA(Pro) + 20 TRNA(Ser) + 12 TRNA(Thr) + 5 TRNA(Trp) + 21 TRNA(Val) | cytosol | 2.3.1.26 | - | -
HMR_9541: L-Arginyl-tRNA (Arg):Protein Arginyltransferase | TRNA(Arg) + L-Arginyl-Protein ⇌ L-Arginyl-tRNA(Arg) + Protein | cytosol | 2.3.2.8 | ATE1 | -
HMR_9577: Non-Specific Serine/Threonine Protein Kinase | ATP + Protein → ADP + Phosphoprotein | cytosol | 2.7.11.1, 2.7.11.8, 2.7.11.9, 2.7.11.10, 2.7.11.11, 2.7.11.12, 2.7.11.13, 2.7.11.17, 2.7.11.21, 2.7.11.22, 2.7.11.24, 2.7.11.25, 2.7.11.30, 2.7.12.1, 2.7.12.2 | CAMKK1 or PRKAR2B or MAP3K14 or MAP3K9 or CDKL3 or MARK4 or CDKL5 or CAMK1G or CDK11A or DYRK4 or MAP4K3 or MAP4K5 or CLK1 or PRKCH or VRK2 or MAP2K3 or DAPK2 or TRIO or MAPK9 or EIF2AK2 or CDK14 or CAMK2B or RIOK2 or CDK17 or WNK1 or HIPK2 or PKN2 or MAP2K4 or SLK or PRKCQ or CDK13 or PRKCZ or ROCK1 or MAST4 or MAPK6 or TESK2 or CSNK2A2 or CAMK2A or MAP4K4 or RPS6KA2 or MYO3B or PRKACA or RPS6KA6 or SPEG or MARK2 or STK10 or MAP3K13 or NUAK1 or MARK3 or MAP2K7 or PAK3 or ARAF or MKNK1 or MOK or STK17B or ULK2 or MAP3K4 or MAST2 or EIF2AK1 or NLK or AURKA or MAPKAPK5 or IRAK3 or MAP3K20 or TRPM7 or MAP3K1 or MYO3A or SRPK1 or CDC7 or MAST3 or MKNK2 or MAPK1 or CDKL1 or VRK1 or RPS6KA5 or SGK2 or STK4 or CSNK2A1 or PAK5 or RIOK3 or PIM2 or CDK16 or STK24 or MAPK3 or SGK3 or RIPK2 or IKBKB or STK3 or MAP4K1 or DMPK or VRK3 or AURKC or DYRK1B or AKT2 or PRKD2 or MAST1 or CDK6 or PRKAG2 or LIMK1 or TGFBR1 or TESK1 or MAPK8 or BMPR1A or MAP3K8 or RPS6KB1 or PRKAR1A or MAP2K6 or MAPK10 or HIPK3 or CAMKK2 or MAK or MAPK14 or STK38 or CILK1 or PRP4K or TTK or CERT1 or CLK4 or CSNK1A1 or PRKAR2A or NEK11 or MAPKAPK3 or ACVR2B or NEK4 or ACVR1 or STK16 or PASK or STK25 or PRKD3 or AAK1 or MARK1 or AKT3 or CDK18 or NEK2 or RPS6KA1 or STK11 or SGK1 or TRPM6 or NEK6 or NEK9 or MASTL or ACVR2A or CIT or PKN1 or CDK2 or ACVR1C or RIOK1 or GTF2F1 or STK35 or WNK4 or PRKCG or MAP2K2 or DYRK2 or PKMYT1 or EIF2AK4 or RIPK3 or PRKCSH or STK33 or PAK4 or MAP3K10 or PNCK or LATS1 or PRKAB2 or RAF1 or PRKAA1 or CDK8 or DSTYK or DCLK1 or CSNK1G2 or CDK7 or IRAK2 or CAMK1 or ROCK2 or ERN2 or STK26 or TAOK3 or SRPK2 or MAP3K7 or AMHR2 or CDK4 or ACVR1B or NEK3 or RPS6KC1 or CDK9 or PRPF4 or PIM1 or RIPK1 or NEK1 or MAP2K5 or PAK6 or CDK15 or PRKG2 or BMPR1B or BMP2K or CDKL2 or ACVRL1 or MAP3K12 or TSSK4 or ULK3 or PDPK1 or MINK1 or CSNK1D or MAPK4 or HUNK or AKT1 or PLK4 or MAP3K6 or PRKACB or IKBKE or DYRK3 or MAP3K21 or CDC42BPA or CAMK2D or PLK2 or MYLK4 or TLK2 or CASK or TAF1 or PSKH2 or CAMK2G or PAK1 or ATM or CHEK1 or TAOK2 or LATS2 or CSNK1G3 or NEK7 or UHMK1 or CAMK4 or STK32B or PRKCA or LRRK1 or TNIK or CDK19 or TTN or CDK20 or MAPK13 or BUB1B or SMG1 or DYRK1A or BRAF or PINK1 or PSKH1 or KALRN or PKN3 or BRSK1 or TAOK1 or SIK3 or NEK8 or RPS6KA4 or PRKAA2 or TSSK3 or MAPKAPK2 or HIPK1 or STK36 or TGFBR2 or NUAK2 or PRKCI or SNRK or PRKCD or STK17A or CDK5 or FASTK or PRKACG or WNK2 or MELK or STK32C or ILK or WEE1 or MAPK7 or PRKCB or PLK1 or CDK12 or DAPK3 or ULK4 or MAP4K2 or PBK or MLKL or MAP2K1 or CSNK1G1 or STK32A or BUB1 or MAP3K2 or SIK2 or CDK1 or DCLK2 or PRKCE or CDC42BPG or EIF2AK3 or TP53RK or MOS or OXSR1 or MAP3K11 or PLK3 or BRSK2 or ATR or RPS6KB2 or CLK2 or ULK1 or RPS6KA3 or TSSK6 or ERN1 or GAK or AURKB or CLK3 or CSNK1A1L or PAK2 or MAP3K15 or MAPK15 or LMTK1 or LIMK2 or CAMK1D or RIPK4 or TBK1 or CHEK2 or PRKX or IRAK1 or PRKD1 or SRPK3 or CDK10 or MAPK11 or PRKG1 or BCR or MAPK12 or PRKAR1B or SBK1 or LRRK2 or STK31 or PIK3R4 or WNK3 or DAPK1 or NEK5 or MAP3K5 or IRAK4 or PIM3 or TLK1 or STK39 or CDC42BPB or MAP3K3 or BMPR2 or WHR1 or CSNK2B or CDKL4 or TSSK2 or STK38L or TSSK1B or CHUK or CSNK1E or WEE2 or CDK11B or CDK3 or PRKDC | -
HMR_9578: Phosphoprotein Phosphohydrolase | H2O + Phosphoprotein → Orthophosphate + Protein | cytosol | 3.1.3.16 | PPP5C or PHLPP2 or CTDP1 or PPP2R3A or PPP2R2C or DUSP13B or DUSP12 or PHLPP1 or SSH1 or PPEF1 or PPM1F or CDKN3 or PPM1A or PPP2CB or PPP2R1A or PPP3CB or DUSP3 or PTPMT1 or DUSP16 or EPM2A or DUSP22 or PPP2CA or PPM1G or PPP6C or PPP1R3C or DUSP1 or DUSP4 or PPP3CC or RPAP2 or STYXL1 or DUSP9 or PPP1R1B or ILKAP or DUSP26 or PPP1R1A or PPP2R1B or PPM1B or DUSP5 or PPP3CA or DUSP6 or SSH2 or DUSP10 or DUSP11 or CTDSP1 or CTDSPL or DUSP15 or PPP4C or PPP1R3A or PPEF2 or PPP2R2B or DUSP2 or DUSP23 or SSU72 or DUSP14 or DUSP19 or PPM1K or DUSP7 or PPM1M or UBLCP1 or DUSP18 or PPP2R3B or PPM1D or PPP1CA or SSH3 or PPM1E or CTDSP2 or PPP1R2 or DUSP8 or PPP1CC or PPP3R2 or DUSP28 or DUSP29 or DUSP21 or STYXL2 or PPP1CB or PPP3R1 or PPP2R2A or PGAM5 | -
HMR_5170 | 772 H2O + 579 ATP + 4 L-Tyrosyl-tRNA(Tyr) + 10 L-Alanyl-tRNA(Ala) + 4 L-Arginyl-tRNA(Arg) + 3 L-Asparaginyl-tRNA(Asn) + 9 L-Aspartyl-tRNA(Asp) + 8 L-Cysteinyl-tRNA(Cys) + 4 Glutaminyl-tRNA + 11 L-Glutamyl-tRNA(Glu) + 13 Glycyl-tRNA(Gly) + 3 L-Histidyl-tRNA(His) + 12 L-Isoleucyl-tRNA(Ile) + 28 L-Leucyl-tRNA(Leu) + 11 L-Lysyl-tRNA(Lys) + 4 L-Methionyl-tRNA(Met) + 5 L-Phenylalanyl-tRNA(Phe) + 19 L-Prolyl-tRNA(Pro) + 20 L-Seryl-tRNA(Ser) + 10 L-Threonyl-tRNA(Thr) + 3 L-Tryptophanyl-tRNA(Trp) + 12 L-Valyl-tRNA(Val) → 579 ADP + 579 Orthophosphate + 4 TRNA(Tyr) + 10 TRNA(Ala) + 4 TRNA(Arg) + 3 TRNA(Asn) + 9 TRNA(Asp) + 8 TRNA(Cys) + 4 TRNA(Gln) + 11 TRNA(Glu) + 13 TRNA(Gly) + 3 TRNA(His) + 12 TRNA(Ile) + 28 TRNA(Leu) + 11 TRNA(Lys) + 4 TRNA(Met) + 5 TRNA(Phe) + 19 TRNA(Pro) + 20 TRNA(Ser) + 10 TRNA(Thr) + 3 TRNA(Trp) + 12 TRNA(Val) + Gm2A | cytosol | 2.3.1.26 | - | -
HMR_5171 | 1300 H2O + 975 ATP + 14 L-Tyrosyl-tRNA(Tyr) + 38 L-Alanyl-tRNA(Ala) + 23 L-Arginyl-tRNA(Arg) + 5 L-Asparaginyl-tRNA(Asn) + 14 L-Aspartyl-tRNA(Asp) + 6 L-Cysteinyl-tRNA(Cys) + 7 Glutaminyl-tRNA + 15 L-Glutamyl-tRNA(Glu) + 28 Glycyl-tRNA(Gly) + 10 L-Histidyl-tRNA(His) + 6 L-Isoleucyl-tRNA(Ile) + 37 L-Leucyl-tRNA(Leu) + 14 L-Lysyl-tRNA(Lys) + 14 L-Methionyl-tRNA(Met) + 10 L-Phenylalanyl-tRNA(Phe) + 26 L-Prolyl-tRNA(Pro) + 25 L-Seryl-tRNA(Ser) + 10 L-Threonyl-tRNA(Thr) + 3 L-Tryptophanyl-tRNA(Trp) + 20 L-Valyl-tRNA(Val) → 975 ADP + 975 Orthophosphate + 14 TRNA(Tyr) + 38 TRNA(Ala) + 23 TRNA(Arg) + 5 TRNA(Asn) + 14 TRNA(Asp) + 6 TRNA(Cys) + 7 TRNA(Gln) + 15 TRNA(Glu) + 28 TRNA(Gly) + 10 TRNA(His) + 6 TRNA(Ile) + 37 TRNA(Leu) + 14 TRNA(Lys) + 14 TRNA(Met) + 10 TRNA(Phe) + 26 TRNA(Pro) + 25 TRNA(Ser) + 10 TRNA(Thr) + 3 TRNA(Trp) + 20 TRNA(Val) + Apocytochrome-C | cytosol | 2.3.1.26 | - | -
HMR_5173 | 1872 H2O + 1404 ATP + 14 L-Tyrosyl-tRNA(Tyr) + 31 L-Alanyl-tRNA(Ala) + 19 L-Arginyl-tRNA(Arg) + 19 L-Asparaginyl-tRNA(Asn) + 27 L-Aspartyl-tRNA(Asp) + 19 L-Cysteinyl-tRNA(Cys) + 16 Glutaminyl-tRNA + 34 L-Glutamyl-tRNA(Glu) + 28 Glycyl-tRNA(Gly) + 13 L-Histidyl-tRNA(His) + 29 L-Isoleucyl-tRNA(Ile) + 47 L-Leucyl-tRNA(Leu) + 33 L-Lysyl-tRNA(Lys) + 15 L-Methionyl-tRNA(Met) + 22 L-Phenylalanyl-tRNA(Phe) + 20 L-Prolyl-tRNA(Pro) + 37 L-Seryl-tRNA(Ser) + 18 L-Threonyl-tRNA(Thr) + 27 L-Valyl-tRNA(Val) → 1404 ADP + 1404 Orthophosphate + 14 TRNA(Tyr) + 31 TRNA(Ala) + 19 TRNA(Arg) + 19 TRNA(Asn) + 27 TRNA(Asp) + 19 TRNA(Cys) + 16 TRNA(Gln) + 34 TRNA(Glu) + 28 TRNA(Gly) + 13 TRNA(His) + 29 TRNA(Ile) + 47 TRNA(Leu) + 33 TRNA(Lys) + 15 TRNA(Met) + 22 TRNA(Phe) + 20 TRNA(Pro) + 37 TRNA(Ser) + 18 TRNA(Thr) + 27 TRNA(Val) + PPARA (EnsG00000186951) | cytosol | 2.3.1.26 | - | -
HMR_5174 | 1900 H2O + 1425 ATP + 17 L-Tyrosyl-tRNA(Tyr) + 34 L-Alanyl-tRNA(Ala) + 22 L-Arginyl-tRNA(Arg) + 20 L-Asparaginyl-tRNA(Asn) + 22 L-Aspartyl-tRNA(Asp) + 10 L-Cysteinyl-tRNA(Cys) + 13 Glutaminyl-tRNA + 31 L-Glutamyl-tRNA(Glu) + 32 Glycyl-tRNA(Gly) + 16 L-Histidyl-tRNA(His) + 25 L-Isoleucyl-tRNA(Ile) + 38 L-Leucyl-tRNA(Leu) + 35 L-Lysyl-tRNA(Lys) + 7 L-Methionyl-tRNA(Met) + 21 L-Phenylalanyl-tRNA(Phe) + 20 L-Prolyl-tRNA(Pro) + 43 L-Seryl-tRNA(Ser) + 25 L-Threonyl-tRNA(Thr) + 9 L-Tryptophanyl-tRNA(Trp) + 35 L-Valyl-tRNA(Val) → 1425 ADP + 1425 Orthophosphate + 9 L-Tryptophan + 17 TRNA(Tyr) + 34 TRNA(Ala) + 22 TRNA(Arg) + 20 TRNA(Asn) + 22 TRNA(Asp) + 10 TRNA(Cys) + 13 TRNA(Gln) + 31 TRNA(Glu) + 32 TRNA(Gly) + 16 TRNA(His) + 25 TRNA(Ile) + 38 TRNA(Leu) + 35 TRNA(Lys) + 7 TRNA(Met) + 21 TRNA(Phe) + 20 TRNA(Pro) + 43 TRNA(Ser) + 25 TRNA(Thr) + 35 TRNA(Val) + LPL | cytosol | 2.3.1.26 | - | -
HMR_5151 | 2436 H2O + 1827 ATP + 19 L-Tyrosyl-tRNA(Tyr) + 63 L-Alanyl-tRNA(Ala) + 27 L-Arginyl-tRNA(Arg) + 17 L-Asparaginyl-tRNA(Asn) + 36 L-Aspartyl-tRNA(Asp) + 35 L-Cysteinyl-tRNA(Cys) + 20 Glutaminyl-tRNA + 62 L-Glutamyl-tRNA(Glu) + 13 Glycyl-tRNA(Gly) + 16 L-Histidyl-tRNA(His) + 9 L-Isoleucyl-tRNA(Ile) + 64 L-Leucyl-tRNA(Leu) + 60 L-Lysyl-tRNA(Lys) + 7 L-Methionyl-tRNA(Met) + 35 L-Phenylalanyl-tRNA(Phe) + 24 L-Prolyl-tRNA(Pro) + 28 L-Seryl-tRNA(Ser) + 29 L-Threonyl-tRNA(Thr) + 2 L-Tryptophanyl-tRNA(Trp) + 43 L-Valyl-tRNA(Val) → 1827 ADP + 1827 Orthophosphate + Albumin + 19 TRNA(Tyr) + 63 TRNA(Ala) + 27 TRNA(Arg) + 17 TRNA(Asn) + 36 TRNA(Asp) + 35 TRNA(Cys) + 20 TRNA(Gln) + 62 TRNA(Glu) + 13 TRNA(Gly) + 16 TRNA(His) + 9 TRNA(Ile) + 64 TRNA(Leu) + 60 TRNA(Lys) + 7 TRNA(Met) + 35 TRNA(Phe) + 24 TRNA(Pro) + 28 TRNA(Ser) + 29 TRNA(Thr) + 2 TRNA(Trp) + 43 TRNA(Val) | cytosol | 3.1.1.4 | - | -
HMR_5152 | 1692 H2O + 1269 ATP + 9 L-Tyrosyl-tRNA(Tyr) + 34 L-Alanyl-tRNA(Ala) + 16 L-Arginyl-tRNA(Arg) + 19 L-Asparaginyl-tRNA(Asn) + 25 L-Aspartyl-tRNA(Asp) + 3 L-Cysteinyl-tRNA(Cys) + 17 Glutaminyl-tRNA + 29 L-Glutamyl-tRNA(Glu) + 16 Glycyl-tRNA(Gly) + 9 L-Histidyl-tRNA(His) + 20 L-Isoleucyl-tRNA(Ile) + 59 L-Leucyl-tRNA(Leu) + 26 L-Lysyl-tRNA(Lys) + 14 L-Methionyl-tRNA(Met) + 25 L-Phenylalanyl-tRNA(Phe) + 16 L-Prolyl-tRNA(Pro) + 30 L-Seryl-tRNA(Ser) + 29 L-Threonyl-tRNA(Thr) + 3 L-Tryptophanyl-tRNA(Trp) + 24 L-Valyl-tRNA(Val) → 1269 ADP + 1269 Orthophosphate + Antichymotrypsin + 9 TRNA(Tyr) + 34 TRNA(Ala) + 16 TRNA(Arg) + 19 TRNA(Asn) + 25 TRNA(Asp) + 3 TRNA(Cys) + 17 TRNA(Gln) + 29 TRNA(Glu) + 16 TRNA(Gly) + 9 TRNA(His) + 20 TRNA(Ile) + 59 TRNA(Leu) + 26 TRNA(Lys) + 14 TRNA(Met) + 25 TRNA(Phe) + 16 TRNA(Pro) + 30 TRNA(Ser) + 29 TRNA(Thr) + 3 TRNA(Trp) + 24 TRNA(Val) | cytosol | 2.7.8.1 | - | -
HMR_5153 | 1672 H2O + 1254 ATP + 6 L-Tyrosyl-tRNA(Tyr) + 26 L-Alanyl-tRNA(Ala) + 7 L-Arginyl-tRNA(Arg) + 19 L-Asparaginyl-tRNA(Asn) + 24 L-Aspartyl-tRNA(Asp) + 3 L-Cysteinyl-tRNA(Cys) + 18 Glutaminyl-tRNA + 32 L-Glutamyl-tRNA(Glu) + 24 Glycyl-tRNA(Gly) + 13 L-Histidyl-tRNA(His) + 20 L-Isoleucyl-tRNA(Ile) + 51 L-Leucyl-tRNA(Leu) + 34 L-Lysyl-tRNA(Lys) + 10 L-Methionyl-tRNA(Met) + 27 L-Phenylalanyl-tRNA(Phe) + 19 L-Prolyl-tRNA(Pro) + 25 L-Seryl-tRNA(Ser) + 30 L-Threonyl-tRNA(Thr) + 3 L-Tryptophanyl-tRNA(Trp) + 27 L-Valyl-tRNA(Val) → 1254 ADP + 1254 Orthophosphate + Antitrypsin + 6 TRNA(Tyr) + 26 TRNA(Ala) + 7 TRNA(Arg) + 19 TRNA(Asn) + 24 TRNA(Asp) + 3 TRNA(Cys) + 18 TRNA(Gln) + 32 TRNA(Glu) + 24 TRNA(Gly) + 13 TRNA(His) + 20 TRNA(Ile) + 51 TRNA(Leu) + 34 TRNA(Lys) + 10 TRNA(Met) + 27 TRNA(Phe) + 19 TRNA(Pro) + 25 TRNA(Ser) + 30 TRNA(Thr) + 3 TRNA(Trp) + 27 TRNA(Val) | cytosol | 3.1.4.4 | - | -
HMR_5154 | 18244 H2O + 13683 ATP + 151 L-Tyrosyl-tRNA(Tyr) + 275 L-Alanyl-tRNA(Ala) + 150 L-Arginyl-tRNA(Arg) + 247 L-Asparaginyl-tRNA(Asn) + 233 L-Aspartyl-tRNA(Asp) + 25 L-Cysteinyl-tRNA(Cys) + 230 Glutaminyl-tRNA + 298 L-Glutamyl-tRNA(Glu) + 207 Glycyl-tRNA(Gly) + 115 L-Histidyl-tRNA(His) + 285 L-Isoleucyl-tRNA(Ile) + 533 L-Leucyl-tRNA(Leu) + 357 L-Lysyl-tRNA(Lys) + 79 L-Methionyl-tRNA(Met) + 224 L-Phenylalanyl-tRNA(Phe) + 171 L-Prolyl-tRNA(Pro) + 392 L-Seryl-tRNA(Ser) + 300 L-Threonyl-tRNA(Thr) + 37 L-Tryptophanyl-tRNA(Trp) + 252 L-Valyl-tRNA(Val) → 13683 ADP + 13683 Orthophosphate + ApoB100 + 151 TRNA(Tyr) + 275 TRNA(Ala) + 150 TRNA(Arg) + 247 TRNA(Asn) + 233 TRNA(Asp) + 25 TRNA(Cys) + 230 TRNA(Gln) + 298 TRNA(Glu) + 207 TRNA(Gly) + 115 TRNA(His) + 285 TRNA(Ile) + 533 TRNA(Leu) + 357 TRNA(Lys) + 79 TRNA(Met) + 224 TRNA(Phe) + 171 TRNA(Pro) + 392 TRNA(Ser) + 300 TRNA(Thr) + 37 TRNA(Trp) + 252 TRNA(Val) | cytosol | 3.1.4.38 | - | -
HMR_5155 | 496 H2O + 372 ATP + 4 L-Tyrosyl-tRNA(Tyr) + 11 L-Alanyl-tRNA(Ala) + 9 L-Arginyl-tRNA(Arg) + L-Asparaginyl-tRNA(Asn) + 8 L-Aspartyl-tRNA(Asp) + 2 L-Cysteinyl-tRNA(Cys) + 7 Glutaminyl-tRNA + 5 L-Glutamyl-tRNA(Glu) + 6 Glycyl-tRNA(Gly) + L-Histidyl-tRNA(His) + 4 L-Isoleucyl-tRNA(Ile) + 20 L-Leucyl-tRNA(Leu) + 4 L-Lysyl-tRNA(Lys) + 5 L-Methionyl-tRNA(Met) + 3 L-Phenylalanyl-tRNA(Phe) + 9 L-Prolyl-tRNA(Pro) + 8 L-Seryl-tRNA(Ser) + 6 L-Threonyl-tRNA(Thr) + 11 L-Valyl-tRNA(Val) → 372 ADP + 372 Orthophosphate + Apo-ACP + 4 TRNA(Tyr) + 11 TRNA(Ala) + 9 TRNA(Arg) + TRNA(Asn) + 8 TRNA(Asp) + 2 TRNA(Cys) + 7 TRNA(Gln) + 5 TRNA(Glu) + 6 TRNA(Gly) + TRNA(His) + 4 TRNA(Ile) + 20 TRNA(Leu) + 4 TRNA(Lys) + 5 TRNA(Met) + 3 TRNA(Phe) + 9 TRNA(Pro) + 8 TRNA(Ser) + 6 TRNA(Thr) + 11 TRNA(Val) | cytosol | 3.1.4.39 | - | -
HMR_5156 | 348 H2O + 261 ATP + 4 L-Tyrosyl-tRNA(Tyr) + 3 L-Alanyl-tRNA(Ala) + L-Arginyl-tRNA(Arg) + L-Asparaginyl-tRNA(Asn) + 13 L-Aspartyl-tRNA(Asp) + L-Cysteinyl-tRNA(Cys) + 3 Glutaminyl-tRNA + 9 L-Glutamyl-tRNA(Glu) + 3 Glycyl-tRNA(Gly) + L-Histidyl-tRNA(His) + 8 L-Isoleucyl-tRNA(Ile) + 10 L-Leucyl-tRNA(Leu) + 7 L-Lysyl-tRNA(Lys) + 5 L-Methionyl-tRNA(Met) + 3 L-Phenylalanyl-tRNA(Phe) + 5 L-Prolyl-tRNA(Pro) + 3 L-Seryl-tRNA(Ser) + L-Threonyl-tRNA(Thr) + 6 L-Valyl-tRNA(Val) → 261 ADP + 261 Orthophosphate + 4 TRNA(Tyr) + 3 TRNA(Ala) + TRNA(Arg) + TRNA(Asn) + 13 TRNA(Asp) + TRNA(Cys) + 3 TRNA(Gln) + 9 TRNA(Glu) + 3 TRNA(Gly) + TRNA(His) + 8 TRNA(Ile) + 10 TRNA(Leu) + 7 TRNA(Lys) + 5 TRNA(Met) + 3 TRNA(Phe) + 5 TRNA(Pro) + 3 TRNA(Ser) + TRNA(Thr) + 6 TRNA(Val) + Mitoapo-ACP | cytosol | - | - | -
HMR_5157 | 332 H2O + 249 ATP + 5 L-Alanyl-tRNA(Ala) + 4 L-Arginyl-tRNA(Arg) + L-Asparaginyl-tRNA(Asn) + 4 L-Aspartyl-tRNA(Asp) + 3 Glutaminyl-tRNA + 8 L-Glutamyl-tRNA(Glu) + 3 Glycyl-tRNA(Gly) + 4 L-Isoleucyl-tRNA(Ile) + 12 L-Leucyl-tRNA(Leu) + 9 L-Lysyl-tRNA(Lys) + 2 L-Methionyl-tRNA(Met) + 4 L-Phenylalanyl-tRNA(Phe) + 4 L-Prolyl-tRNA(Pro) + 9 L-Seryl-tRNA(Ser) + 3 L-Threonyl-tRNA(Thr) + L-Tryptophanyl-tRNA(Trp) + 7 L-Valyl-tRNA(Val) → 249 ADP + 249 Orthophosphate + ApoC1 + 5 TRNA(Ala) + 4 TRNA(Arg) + TRNA(Asn) + 4 TRNA(Asp) + 3 TRNA(Gln) + 8 TRNA(Glu) + 3 TRNA(Gly) + 4 TRNA(Ile) + 12 TRNA(Leu) + 9 TRNA(Lys) + 2 TRNA(Met) + 4 TRNA(Phe) + 4 TRNA(Pro) + 9 TRNA(Ser) + 3 TRNA(Thr) + TRNA(Trp) + 7 TRNA(Val) | cytosol | 2.7.8.2 | - | -
HMR_5158 | 404 H2O + 303 ATP + 5 L-Tyrosyl-tRNA(Tyr) + 7 L-Alanyl-tRNA(Ala) + 2 L-Arginyl-tRNA(Arg) + L-Asparaginyl-tRNA(Asn) + 4 L-Aspartyl-tRNA(Asp) + 8 Glutaminyl-tRNA + 8 L-Glutamyl-tRNA(Glu) + 5 Glycyl-tRNA(Gly) + L-Isoleucyl-tRNA(Ile) + 15 L-Leucyl-tRNA(Leu) + 6 L-Lysyl-tRNA(Lys) + 3 L-Methionyl-tRNA(Met) + 4 L-Phenylalanyl-tRNA(Phe) + 5 L-Prolyl-tRNA(Pro) + 9 L-Seryl-tRNA(Ser) + 10 L-Threonyl-tRNA(Thr) + L-Tryptophanyl-tRNA(Trp) + 7 L-Valyl-tRNA(Val) → 303 ADP + 303 Orthophosphate + ApoC2 + 5 TRNA(Tyr) + 7 TRNA(Ala) + 2 TRNA(Arg) + TRNA(Asn) + 4 TRNA(Asp) + 8 TRNA(Gln) + 8 TRNA(Glu) + 5 TRNA(Gly) + TRNA(Ile) + 15 TRNA(Leu) + 6 TRNA(Lys) + 3 TRNA(Met) + 4 TRNA(Phe) + 5 TRNA(Pro) + 9 TRNA(Ser) + 10 TRNA(Thr) + TRNA(Trp) + 7 TRNA(Val) | cytosol | 2.3.1.23 | - | -
HMR_5159 | 396 H2O + 297 ATP + 2 L-Tyrosyl-tRNA(Tyr) + 15 L-Alanyl-tRNA(Ala) + 4 L-Arginyl-tRNA(Arg) + 7 L-Aspartyl-tRNA(Asp) + 6 Glutaminyl-tRNA + 5 L-Glutamyl-tRNA(Glu) + 3 Glycyl-tRNA(Gly) + L-Histidyl-tRNA(His) + 11 L-Leucyl-tRNA(Leu) + 6 L-Lysyl-tRNA(Lys) + 3 L-Methionyl-tRNA(Met) + 4 L-Phenylalanyl-tRNA(Phe) + 3 L-Prolyl-tRNA(Pro) + 12 L-Seryl-tRNA(Ser) + 5 L-Threonyl-tRNA(Thr) + 3 L-Tryptophanyl-tRNA(Trp) + 9 L-Valyl-tRNA(Val) → 297 ADP + 297 Orthophosphate + ApoC3 + 2 TRNA(Tyr) + 15 TRNA(Ala) + 4 TRNA(Arg) + 7 TRNA(Asp) + 6 TRNA(Gln) + 5 TRNA(Glu) + 3 TRNA(Gly) + TRNA(His) + 11 TRNA(Leu) + 6 TRNA(Lys) + 3 TRNA(Met) + 4 TRNA(Phe) + 3 TRNA(Pro) + 12 TRNA(Ser) + 5 TRNA(Thr) + 3 TRNA(Trp) + 9 TRNA(Val) | cytosol | 3.1.1.4 | - | -
HMR_5160 | 10696 H2O + 8022 ATP + 98 L-Tyrosyl-tRNA(Tyr) + 134 L-Alanyl-tRNA(Ala) + 134 L-Arginyl-tRNA(Arg) + 138 L-Asparaginyl-tRNA(Asn) + 176 L-Aspartyl-tRNA(Asp) + 48 L-Cysteinyl-tRNA(Cys) + 110 Glutaminyl-tRNA + 186 L-Glutamyl-tRNA(Glu) + 262 Glycyl-tRNA(Gly) + 62 L-Histidyl-tRNA(His) + 104 L-Isoleucyl-tRNA(Ile) + 166 L-Leucyl-tRNA(Leu) + 154 L-Lysyl-tRNA(Lys) + 48 L-Methionyl-tRNA(Met) + 98 L-Phenylalanyl-tRNA(Phe) + 114 L-Prolyl-tRNA(Pro) + 278 L-Seryl-tRNA(Ser) + 182 L-Threonyl-tRNA(Thr) + 60 L-Tryptophanyl-tRNA(Trp) + 122 L-Valyl-tRNA(Val) → 8022 ADP + 8022 Orthophosphate + Fibrinogen + 98 TRNA(Tyr) + 134 TRNA(Ala) + 134 TRNA(Arg) + 138 TRNA(Asn) + 176 TRNA(Asp) + 48 TRNA(Cys) + 110 TRNA(Gln) + 186 TRNA(Glu) + 262 TRNA(Gly) + 62 TRNA(His) + 104 TRNA(Ile) + 166 TRNA(Leu) + 154 TRNA(Lys) + 48 TRNA(Met) + 98 TRNA(Phe) + 114 TRNA(Pro) + 278 TRNA(Ser) + 182 TRNA(Thr) + 60 TRNA(Trp) + 122 TRNA(Val) | cytosol | - | - | -
HMR_5161 | 1624 H2O + 1218 ATP + 21 L-Tyrosyl-tRNA(Tyr) + 30 L-Alanyl-tRNA(Ala) + 9 L-Arginyl-tRNA(Arg) + 21 L-Asparaginyl-tRNA(Asn) + 25 L-Aspartyl-tRNA(Asp) + 12 L-Cysteinyl-tRNA(Cys) + 17 Glutaminyl-tRNA + 25 L-Glutamyl-tRNA(Glu) + 31 Glycyl-tRNA(Gly) + 13 L-Histidyl-tRNA(His) + 18 L-Isoleucyl-tRNA(Ile) + 31 L-Leucyl-tRNA(Leu) + 35 L-Lysyl-tRNA(Lys) + 5 L-Methionyl-tRNA(Met) + 8 L-Phenylalanyl-tRNA(Phe) + 21 L-Prolyl-tRNA(Pro) + 18 L-Seryl-tRNA(Ser) + 22 L-Threonyl-tRNA(Thr) + 8 L-Tryptophanyl-tRNA(Trp) + 36 L-Valyl-tRNA(Val) → 1218 ADP + 1218 Orthophosphate + Haptoglobin + 21 TRNA(Tyr) + 30 TRNA(Ala) + 9 TRNA(Arg) + 21 TRNA(Asn) + 25 TRNA(Asp) + 12 TRNA(Cys) + 17 TRNA(Gln) + 25 TRNA(Glu) + 31 TRNA(Gly) + 13 TRNA(His) + 18 TRNA(Ile) + 31 TRNA(Leu) + 35 TRNA(Lys) + 5 TRNA(Met) + 8 TRNA(Phe) + 21 TRNA(Pro) + 18 TRNA(Ser) + 22 TRNA(Thr) + 8 TRNA(Trp) + 36 TRNA(Val) | cytosol | 2.7.10.1, 2.7.10.2, 2.7.12.1, 2.7.12.2 | - | -
HMR_5162 | 3240 H2O + 2430 ATP + 30 L-Tyrosyl-tRNA(Tyr) + 37 L-Alanyl-tRNA(Ala) + 42 L-Arginyl-tRNA(Arg) + 40 L-Asparaginyl-tRNA(Asn) + 36 L-Aspartyl-tRNA(Asp) + 48 L-Cysteinyl-tRNA(Cys) + 31 Glutaminyl-tRNA + 56 L-Glutamyl-tRNA(Glu) + 62 Glycyl-tRNA(Gly) + 24 L-Histidyl-tRNA(His) + 22 L-Isoleucyl-tRNA(Ile) + 48 L-Leucyl-tRNA(Leu) + 49 L-Lysyl-tRNA(Lys) + 11 L-Methionyl-tRNA(Met) + 21 L-Phenylalanyl-tRNA(Phe) + 69 L-Prolyl-tRNA(Pro) + 56 L-Seryl-tRNA(Ser) + 61 L-Threonyl-tRNA(Thr) + 19 L-Tryptophanyl-tRNA(Trp) + 48 L-Valyl-tRNA(Val) → 2430 ADP + 2430 Orthophosphate + Plasminogen + 30 TRNA(Tyr) + 37 TRNA(Ala) + 42 TRNA(Arg) + 40 TRNA(Asn) + 36 TRNA(Asp) + 48 TRNA(Cys) + 31 TRNA(Gln) + 56 TRNA(Glu) + 62 TRNA(Gly) + 24 TRNA(His) + 22 TRNA(Ile) + 48 TRNA(Leu) + 49 TRNA(Lys) + 11 TRNA(Met) + 21 TRNA(Phe) + 69 TRNA(Pro) + 56 TRNA(Ser) + 61 TRNA(Thr) + 19 TRNA(Trp) + 48 TRNA(Val) | cytosol | 3.1.3.48 | - | -
HMR_5163 | 2488 H2O + 1866 ATP + 21 L-Tyrosyl-tRNA(Tyr) + 42 L-Alanyl-tRNA(Ala) + 44 L-Arginyl-tRNA(Arg) + 25 L-Asparaginyl-tRNA(Asn) + 35 L-Aspartyl-tRNA(Asp) + 26 L-Cysteinyl-tRNA(Cys) + 26 Glutaminyl-tRNA + 51 L-Glutamyl-tRNA(Glu) + 49 Glycyl-tRNA(Gly) + 13 L-Histidyl-tRNA(His) + 22 L-Isoleucyl-tRNA(Ile) + 51 L-Leucyl-tRNA(Leu) + 29 L-Lysyl-tRNA(Lys) + 9 L-Methionyl-tRNA(Met) + 21 L-Phenylalanyl-tRNA(Phe) + 33 L-Prolyl-tRNA(Pro) + 38 L-Seryl-tRNA(Ser) + 36 L-Threonyl-tRNA(Thr) + 14 L-Tryptophanyl-tRNA(Trp) + 37 L-Valyl-tRNA(Val) → 1866 ADP + 1866 Orthophosphate + Prothrombin + 21 TRNA(Tyr) + 42 TRNA(Ala) + 44 TRNA(Arg) + 25 TRNA(Asn) + 35 TRNA(Asp) + 26 TRNA(Cys) + 26 TRNA(Gln) + 51 TRNA(Glu) + 49 TRNA(Gly) + 13 TRNA(His) + 22 TRNA(Ile) + 51 TRNA(Leu) + 29 TRNA(Lys) + 9 TRNA(Met) + 21 TRNA(Phe) + 33 TRNA(Pro) + 38 TRNA(Ser) + 36 TRNA(Thr) + 14 TRNA(Trp) + 37 TRNA(Val) | cytosol | 2.8.2.20 | - | -
HMR_5164 | 2792 H2O + 2094 ATP + 26 L-Tyrosyl-tRNA(Tyr) + 61 L-Alanyl-tRNA(Ala) + 27 L-Arginyl-tRNA(Arg) + 34 L-Asparaginyl-tRNA(Asn) + 45 L-Aspartyl-tRNA(Asp) + 40 L-Cysteinyl-tRNA(Cys) + 17 Glutaminyl-tRNA + 42 L-Glutamyl-tRNA(Glu) + 52 Glycyl-tRNA(Gly) + 19 L-Histidyl-tRNA(His) + 15 L-Isoleucyl-tRNA(Ile) + 65 L-Leucyl-tRNA(Leu) + 58 L-Lysyl-tRNA(Lys) + 10 L-Methionyl-tRNA(Met) + 28 L-Phenylalanyl-tRNA(Phe) + 32 L-Prolyl-tRNA(Pro) + 41 L-Seryl-tRNA(Ser) + 30 L-Threonyl-tRNA(Thr) + 8 L-Tryptophanyl-tRNA(Trp) + 48 L-Valyl-tRNA(Val) → 2094 ADP + 2094 Orthophosphate + Apotransferin + 26 TRNA(Tyr) + 61 TRNA(Ala) + 27 TRNA(Arg) + 34 TRNA(Asn) + 45 TRNA(Asp) + 40 TRNA(Cys) + 17 TRNA(Gln) + 42 TRNA(Glu) + 52 TRNA(Gly) + 19 TRNA(His) + 15 TRNA(Ile) + 65 TRNA(Leu) + 58 TRNA(Lys) + 10 TRNA(Met) + 28 TRNA(Phe) + 32 TRNA(Pro) + 41 TRNA(Ser) + 30 TRNA(Thr) + 8 TRNA(Trp) + 48 TRNA(Val) | cytosol | 6.1.1.10 | - | -
HMR_5165 | 1268 H2O + 951 ATP + 4 L-Tyrosyl-tRNA(Tyr) + 39 L-Alanyl-tRNA(Ala) + 34 L-Arginyl-tRNA(Arg) + L-Asparaginyl-tRNA(Asn) + 11 L-Aspartyl-tRNA(Asp) + 2 L-Cysteinyl-tRNA(Cys) + 32 Glutaminyl-tRNA + 40 L-Glutamyl-tRNA(Glu) + 18 Glycyl-tRNA(Gly) + 2 L-Histidyl-tRNA(His) + 2 L-Isoleucyl-tRNA(Ile) + 41 L-Leucyl-tRNA(Leu) + 13 L-Lysyl-tRNA(Lys) + 8 L-Methionyl-tRNA(Met) + 4 L-Phenylalanyl-tRNA(Phe) + 8 L-Prolyl-tRNA(Pro) + 14 L-Seryl-tRNA(Ser) + 12 L-Threonyl-tRNA(Thr) + 8 L-Tryptophanyl-tRNA(Trp) + 24 L-Valyl-tRNA(Val) → 951 ADP + 951 Orthophosphate + ApoE + 4 TRNA(Tyr) + 39 TRNA(Ala) + 34 TRNA(Arg) + TRNA(Asn) + 11 TRNA(Asp) + 2 TRNA(Cys) + 32 TRNA(Gln) + 40 TRNA(Glu) + 18 TRNA(Gly) + 2 TRNA(His) + 2 TRNA(Ile) + 41 TRNA(Leu) + 13 TRNA(Lys) + 8 TRNA(Met) + 4 TRNA(Phe) + 8 TRNA(Pro) + 14 TRNA(Ser) + 12 TRNA(Thr) + 8 TRNA(Trp) + 24 TRNA(Val) | cytosol | - | - | -